blankName (saracardoso/Metabolic_Models): Heparan sulfate degradation
Organism: Homo sapiens
30 reactions and 13 genes.

1. MAR07225, EC 3.2.1.166
   H2O + heparan sulfate proteoglycan => [protein]-L-serine + heparan sulfate, free chain  (lysosome)
   Genes: HPSE2 or HPSE

2. MAR07226, EC 3.1.6.14
   H2O + heparan sulfate, free chain => H+ + heparan sulfate, degradation product 1 + sulfate  (lysosome)
   Genes: GNS

3. MAR07227, EC 3.10.1.1
   H2O + heparan sulfate, degradation product 1 => H+ + heparan sulfate, degradation product 2 + sulfate  (lysosome)
   Genes: SGSH

4. MAR07228, EC 2.3.1.78
   acetyl-CoA [cytosol] + heparan sulfate, degradation product 2 [lysosome] => CoA [cytosol] + H+ [lysosome] + heparan sulfate, degradation product 3 [lysosome]
   Genes: HGSNAT

5. MAR07229, EC 3.2.1.50
   H2O + heparan sulfate, degradation product 3 => heparan sulfate, degradation product 4 + N-acetylglucosamine  (lysosome)
   Genes: NAGLU

6. MAR07230, EC 3.2.1.76
   H2O + heparan sulfate, degradation product 4 => heparan sulfate, degradation product 5 + L-iduronic acid  (lysosome)
   Genes: IDUA

7. MAR07231, EC 3.1.6.14
   H2O + heparan sulfate, degradation product 5 => H+ + heparan sulfate, degradation product 6 + sulfate  (lysosome)
   Genes: GNS

8. MAR07232, EC 3.10.1.1
   H2O + heparan sulfate, degradation product 6 => H+ + heparan sulfate, degradation product 7 + sulfate  (lysosome)
   Genes: SGSH

9. MAR07233, EC 2.3.1.78
   acetyl-CoA [cytosol] + heparan sulfate, degradation product 7 [lysosome] => CoA [cytosol] + H+ [lysosome] + heparan sulfate, degradation product 8 [lysosome]
   Genes: HGSNAT

10. MAR07234, EC 3.2.1.50
   H2O + heparan sulfate, degradation product 8 => heparan sulfate, degradation product 9 + N-acetylglucosamine  (lysosome)
   Genes: NAGLU

11. MAR07235, EC 3.2.1.31
   H2O + heparan sulfate, degradation product 9 => glucuronate + heparan sulfate, degradation product 10  (lysosome)
   Genes: KL or GUSB

12. MAR07236
   H2O + heparan sulfate, degradation product 10 => H+ + heparan sulfate, degradation product 11 + sulfate  (lysosome)

13. MAR07237, EC 3.1.6.14
   H2O + heparan sulfate, degradation product 11 => H+ + heparan sulfate, degradation product 12 + sulfate  (lysosome)
   Genes: GNS

14. MAR07238, EC 3.10.1.1
   H2O + heparan sulfate, degradation product 12 => H+ + heparan sulfate, degradation product 13 + sulfate  (lysosome)
   Genes: SGSH

15. MAR07239, EC 2.3.1.78
   acetyl-CoA [cytosol] + heparan sulfate, degradation product 13 [lysosome] => CoA [cytosol] + H+ [lysosome] + heparan sulfate, degradation product 14 [lysosome]
   Genes: HGSNAT

16. MAR07240, EC 3.2.1.50
   H2O + heparan sulfate, degradation product 14 => heparan sulfate, degradation product 15 + N-acetylglucosamine  (lysosome)
   Genes: NAGLU

17. MAR07241, EC 3.1.6.13
   H2O + heparan sulfate, degradation product 15 => H+ + heparan sulfate, degradation product 16 + sulfate  (lysosome)
   Genes: IDS

18. MAR07242, EC 3.2.1.76
   H2O + heparan sulfate, degradation product 16 => heparan sulfate, degradation product 17 + L-iduronic acid  (lysosome)
   Genes: IDUA

19. MAR07243
   H2O + heparan sulfate, degradation product 17 => H+ + heparan sulfate, degradation product 18 + sulfate  (lysosome)

20. MAR07244, EC 3.10.1.1
   H2O + heparan sulfate, degradation product 18 => H+ + heparan sulfate, degradation product 19 + sulfate  (lysosome)
   Genes: SGSH

21. MAR07245, EC 2.3.1.78
   acetyl-CoA [cytosol] + heparan sulfate, degradation product 19 [lysosome] => CoA [cytosol] + H+ [lysosome] + heparan sulfate, degradation product 20 [lysosome]
   Genes: HGSNAT

22. MAR07246, EC 3.2.1.50
   H2O + heparan sulfate, degradation product 20 => heparan sulfate, degradation product 21 + N-acetylglucosamine  (lysosome)
   Genes: NAGLU

23. MAR07247, EC 3.1.6.13
   H2O + heparan sulfate, degradation product 21 => H+ + heparan sulfate, degradation product 22 + sulfate  (lysosome)
   Genes: IDS

24. MAR07248, EC 3.2.1.76
   H2O + heparan sulfate, degradation product 22 => heparan sulfate, degradation product 23 + L-iduronic acid  (lysosome)
   Genes: IDUA

25. MAR07249
   H2O + heparan sulfate, degradation product 23 => H+ + heparan sulfate, degradation product 24 + sulfate  (lysosome)

26. MAR07250, EC 3.2.1.50
   H2O + heparan sulfate, degradation product 24 => heparan sulfate, degradation product 25 + N-acetylglucosamine  (lysosome)
   Genes: NAGLU

27. MAR07251
   3 H2O + heparan sulfate, degradation product 25 => D-xylose + 2 galactose + glucuronate  (lysosome)

28. MAR07571, EC 3.2.1.31
   H2O + hyaluronate => glucuronate + hyaluronan degradation product 1  (lysosome)
   Genes: KL or GUSB

29. MAR07572, EC 3.2.1.52
   H2O + hyaluronan degradation product 1 => hyaluronan biosynthesis, precursor 1 + N-acetylglucosamine  (lysosome)
   Genes: HEXB or HEXD or HEXA

30. MAR07573
   2 H2O + hyaluronan biosynthesis, precursor 1 => glucuronate + N-acetylglucosamine  (lysosome)
   Genes: GUSB